Arginine biosynthesis - Prosthecochloris sp. CIB 2401
KEGG pathway proc00220
Organism: Prosthecochloris sp. CIB 2401 (Prokaryotes > Bacteria > Chlorobiota > Prosthecochloris)
Derived from the reference map by orthology, which does not show that the pathway is active here.
Class: Metabolism > Amino acid metabolism

Ornithine biosynthesis, glutamate => ornithine (module M00028, complete in this genome):
(1) L-Glutamate => N-Acetyl-L-glutamate. Acetyl-CoA + L-Glutamate <=> CoA + N-Acetyl-L-glutamate (R00259, EC 2.3.1.1). Catalysed by amino-acid N-acetyltransferase: argA (Ptc2401_02129); glutamate N-acetyltransferase / amino-acid N-acetyltransferase: argJ (Ptc2401_01109).
(2) N-Acetyl-L-glutamate => N-Acetyl-L-glutamate 5-phosphate. ATP + N-Acetyl-L-glutamate <=> ADP + N-Acetyl-L-glutamate 5-phosphate (R02649, EC 2.7.2.8). Catalysed by acetylglutamate kinase: argB (Ptc2401_01108).
(3) N-Acetyl-L-glutamate 5-phosphate => N-Acetyl-L-glutamate 5-semialdehyde. N-Acetyl-L-glutamate 5-semialdehyde + Orthophosphate + NADP+ <=> N-Acetyl-L-glutamate 5-phosphate + NADPH + H+ (R03443, EC 1.2.1.38). Catalysed by N-acetyl-gamma-glutamyl-phosphate reductase: argC (Ptc2401_01110).
(4) N-Acetyl-L-glutamate 5-semialdehyde => N-Acetylornithine. N-Acetylornithine + 2-Oxoglutarate <=> N-Acetyl-L-glutamate 5-semialdehyde + L-Glutamate (R02283, EC 2.6.1.11). Catalysed by acetylornithine/N-succinyldiaminopimelate aminotransferase: argD (Ptc2401_01764).
(5) N-Acetylornithine <=> L-Ornithine. N-Acetylornithine + L-Glutamate <=> L-Ornithine + N-Acetyl-L-glutamate (R02282, EC 2.3.1.35). Catalysed by glutamate N-acetyltransferase / amino-acid N-acetyltransferase: argJ.

Arginine biosynthesis, ornithine => arginine (module M00844, complete in this genome):
(1) Carbamoyl phosphate + L-Ornithine => L-Citrulline. Carbamoyl phosphate + L-Ornithine <=> Orthophosphate + L-Citrulline (R01398, EC 2.1.3.3). Catalysed by ornithine carbamoyltransferase: argF (Ptc2401_01107).
(2) L-Citrulline + L-Aspartate => N-(L-Arginino)succinate. ATP + L-Citrulline + L-Aspartate <=> AMP + Diphosphate + N-(L-Arginino)succinate (R01954, EC 6.3.4.5). Catalysed by argininosuccinate synthase: argG (Ptc2401_01105).
(3) N-(L-Arginino)succinate => L-Arginine + Fumarate. N-(L-Arginino)succinate <=> Fumarate + L-Arginine (R01086, EC 4.3.2.1). Catalysed by argininosuccinate lyase: argH1 (Ptc2401_01100).

Ornithine-ammonia cycle (module M00978, partly present):
(1) Ammonia => L-Glutamine. ATP + L-Glutamate + Ammonia <=> ADP + Orthophosphate + L-Glutamine (R00253, EC 6.3.1.2). Catalysed by glutamine synthetase: Ptc2401_00678.
(2) L-Glutamine => Carbamoyl phosphate. 2 ATP + L-Glutamine + HCO3- + H2O <=> 2 ADP + Orthophosphate + L-Glutamate + Carbamoyl phosphate (R00575, EC 6.3.5.5). Catalysed by carbamoyl-phosphate synthase large subunit: carB_1 (Ptc2401_00510), carB_2 (Ptc2401_00592); carbamoyl-phosphate synthase small subunit: carA (Ptc2401_02145).
(3) Carbamoyl phosphate => L-Citrulline. Reaction R01398 (argF), as in step 1 of module M00844.
(4) L-Citrulline => N-(L-Arginino)succinate. Reaction R01954 (argG), as in step 2 of module M00844.
(5) N-(L-Arginino)succinate => L-Arginine. Reaction R01086 (argH1), as in step 3 of module M00844.
(6) L-Arginine => CO2 + Ammonia. Reaction R13308. No gene is listed for this step.

Further reactions:
* L-Glutamate <=> Ammonia. L-Glutamate + NADP+ + H2O <=> 2-Oxoglutarate + Ammonia + NADPH + H+ (R00248, EC 1.4.1.4). Catalysed by glutamate dehydrogenase (NADP+): gdhA (Ptc2401_00744).
* L-Glutamine => Ammonia. L-Glutamine + H2O <=> L-Glutamate + Ammonia (R00256, EC 3.5.1.2, 6.3.5.5). Catalysed by carbamoyl-phosphate synthase large subunit: carB_1, carB_2; carbamoyl-phosphate synthase small subunit: carA; phosphoribosylformylglycinamidine synthase subunit PurQ / glutaminase: purQ (Ptc2401_00727).
* 2-Oxoglutarate => L-Glutamate. L-Alanine + 2-Oxoglutarate <=> Pyruvate + L-Glutamate (R00258, EC 2.6.1.2). Catalysed by alanine-synthesizing transaminase: alaA (Ptc2401_01821).
* 2-Oxoglutarate => L-Glutamate. L-Aspartate + 2-Oxoglutarate <=> Oxaloacetate + L-Glutamate (R00355, EC 2.6.1.1). Catalysed by aspartate aminotransferase: Ptc2401_00787.

Modules complete in this genome:
* Ornithine biosynthesis, glutamate => ornithine (M00028)
* Arginine biosynthesis, ornithine => arginine (M00844)
